One subsystem of Path2Models BMID000000140754, a genome-scale metabolic model of Leuconostoc citreum (strain KM20): 2 reactions and 2 genes.
The model assigns no subsystems; reactions are grouped by the KEGG pathway of their KEGG reaction, so a group may be only a fragment of its pathway. Arrows are two-way because the pipeline did not curate directions.

reaction | equation | compartment | EC | gene rule | PMID
ATP:D-glucose 6-phosphotransferase | H(+) + beta-D-glucose 6-phosphate(2-) + ADP <=> ATP + D-glucopyranose | intracellular | 2.7.1.1, 2.7.1.2 | LCK_01144 | -
FMNH2:NAD+ oxidoreductase | 2 H(+) + NADH(2-) + flavin mononucleotide <=> FMNH2 + NAD(+) | intracellular | 1.5.1.-, 1.5.1.29, 1.5.1.39, 1.5.1.41, 1.5.1.42 | MetaCyc_GHNF_1670_MONOMER | -

Genes: LCK_01144, MetaCyc_GHNF_1670_MONOMER

Subsystem: Butirosin and neomycin biosynthesis